Path2Models BMID000000140784: Citrate cycle (TCA cycle)
Organism: Bacillus clausii (strain KSM-K16)
26 reactions and 40 genes.
The model assigns no subsystems; reactions are grouped by the KEGG pathway of their KEGG reaction, so a group may be only a fragment of its pathway. Arrows are two-way because the pipeline did not curate directions.

- H(+) + oxalatosuccinate(3-) ⇌ CO(2) + 2-oxoglutarate in the intracellular. oxalosuccinate carboxy-lyase (2-oxoglutarate-forming) (EC 1.1.1.41, 1.1.1.42, 4.1.1.-), encoded by ABC2714.
- 2 H(+) + 2-oxoglutarate + Thiamine diphosphate ⇌ CO(2) + 3-Carboxy-1-hydroxypropyl-ThPP in the intracellular. R00621 (EC 1.2.4.2), encoded by ABC2114 or ABC2113 or ABC2417 or ABC2452 or ABC2787.
- [Dihydrolipoyllysine-residue succinyltransferase] S-succinyldihydrolipoyllysine + Thiamine diphosphate ⇌ 3-Carboxy-1-hydroxypropyl-ThPP + Enzyme N6-(lipoyl)lysine in the intracellular. R03316 (EC 1.2.4.2), encoded by ABC2114 or ABC2113 or ABC2417 or ABC2452 or ABC2787.
- H(+) + [Dihydrolipoyllysine-residue acetyltransferase] S-acetyldihydrolipoyllysine + Thiamine diphosphate ⇌ 2-Hydroxyethyl-ThPP + Enzyme N6-(lipoyl)lysine in the intracellular. R03270 (EC 1.2.4.1), encoded by ABC2419 or ABC2420 or ABC2785 or ABC2786 or ABC2417 or ABC2418 or ABC2452 or ABC2784 or ABC2787.
- H(+) + H(+) + pyruvate + Thiamine diphosphate ⇌ CO(2) + 2-Hydroxyethyl-ThPP in the intracellular. pyruvate:thiamin diphosphate acetaldehydetransferase (decarboxylating) (EC 1.2.4.1, 2.2.1.6, 4.1.1.1), encoded by ABC2419 or ABC2420 or ABC2785 or ABC2786 or ABC2009 or ABC2644 or ABC2645 or ABC2417 or ABC2418 or ABC2452 or ABC2784 or ABC2787 or MetaCyc_GHMP_2487_MONOMER or MetaCyc_GHMP_2488_MONOMER.
- CO(2) + ADP + phosphoenolpyruvate ⇌ ATP + oxaloacetate in the intracellular. ATP:oxaloacetate carboxy-lyase (transphosphorylating;phosphoenolpyruvate-forming) (EC 4.1.1.49), encoded by ABC2879 or MetaCyc_GHMP_2960_MONOMER.
- H2O + acetyl-CoA(4-) + oxaloacetate ⇌ H(+) + CoA + citrate in the intracellular. acetyl-CoA:oxaloacetate C-acetyltransferase (thioester-hydrolysing) (EC 2.3.3.1, 2.3.3.3, 4.1.3.7), encoded by ABC1805 or ABC2715 or ABC4043 or MetaCyc_GHMP_1873_MONOMER or MetaCyc_GHMP_4123_MONOMER.
- H2O + cis-aconitate(3-) ⇌ citrate in the intracellular. citrate hydro-lyase (cis-aconitate-forming) (EC 4.2.1.3, 4.2.1.4), encoded by ABC2157 or MetaCyc_GHMP_2225_MONOMER.
- CoA + citrate + ATP ⇌ acetyl-CoA(4-) + oxaloacetate + ADP + phosphate in the intracellular. acetyl-CoA:oxaloacetate C-acetyltransferase [(pro-S)-carboxymethyl-forming, ADP-phosphorylating] (EC 2.3.3.8, 4.1.3.6), encoded by ABC1805 or ABC2715 or ABC4043.
- dihydrolipoylprotein + acetyl-CoA(4-) ⇌ CoA + [Dihydrolipoyllysine-residue acetyltransferase] S-acetyldihydrolipoyllysine in the intracellular. acetyl-CoA:enzyme N6-(dihydrolipoyl)lysine S-acetyltransferase (EC 2.3.1.12), encoded by ABC2418 or ABC2784 or ABC2417 or ABC2419 or ABC2420 or ABC2452 or ABC2785 or ABC2786 or ABC2787.
- H(+) + CO(2) + reduced ferredoxin + acetyl-CoA(4-) ⇌ CoA + oxidized ferredoxin + pyruvate in the intracellular. pyruvate:ferredoxin 2-oxidoreductase (CoA-acetylating) (EC 1.2.7.-, 1.2.7.1), encoded by ABC2417 or ABC2418 or ABC2419 or ABC2420 or ABC2452 or ABC2784 or ABC2785 or ABC2786 or ABC2787.
- 2 H(+) + CO(2) + 2 reduced ferredoxin + succinyl-CoA(5-) ⇌ CoA + 2 oxidized ferredoxin + 2-oxoglutarate in the intracellular. 2-oxoglutarate:ferredoxin oxidoreductase (decarboxylating) (EC 1.2.7.3), encoded by ABC2113 or ABC2114 or ABC2417 or ABC2452 or ABC2787.
- NAD(+) + isocitrate(3-) ⇌ NADH(2-) + CO(2) + 2-oxoglutarate in the intracellular. Isocitrate:NAD+ oxidoreductase (decarboxylating) (EC 1.1.1.286, 1.1.1.41), encoded by ABC2714.
- H(+) + oxaloacetate + GTP ⇌ CO(2) + GDP(2-) + phosphoenolpyruvate in the intracellular. GTP:oxaloacetate carboxy-lyase (adding GTP;phosphoenolpyruvate-forming) (EC 4.1.1.32), encoded by ABC2879.
- H(+) + CO(2) + phosphoenolpyruvate + IDP ⇌ ITP(3-) + oxaloacetate in the intracellular. ITP:oxaloacetate carboxy-lyase (adding ITP; phosphoenolpyruvate-forming) (EC 4.1.1.32, 4.1.1.49), encoded by ABC2879.
- H(+) + phosphate + IDP + succinyl-CoA(5-) ⇌ CoA + succinate(2-) + ITP(3-) in the intracellular. Succinate:CoA ligase (IDP-forming) (EC 6.2.1.4), encoded by ABC2280 or ABC2281.
- ADP + phosphate + succinyl-CoA(5-) ⇌ CoA + succinate(2-) + ATP in the intracellular. Succinate:CoA ligase (ADP-forming) (EC 6.2.1.4, 6.2.1.5), encoded by ABC2280 or ABC2281.
- H(+) + CoA + succinate(2-) + GTP ⇌ GDP(2-) + phosphate + succinyl-CoA(5-) in the intracellular. Succinate:CoA ligase (GDP-forming) (EC 6.2.1.4), encoded by ABC2280 or ABC2281.
- dihydrolipoylprotein + succinyl-CoA(5-) ⇌ CoA + [Dihydrolipoyllysine-residue succinyltransferase] S-succinyldihydrolipoyllysine in the intracellular. succinyl-CoA:enzyme N6-(dihydrolipoyl)lysine S-succinyltransferase (EC 2.3.1.61), encoded by ABC2113 or ABC2114 or ABC2417 or ABC2452 or ABC2787.
- succinate(2-) + Ubiquinone ⇌ Ubiquinol + fumarate(2-) in the intracellular. Succinate:ubiquinone oxidoreductase (EC 1.3.5.1), encoded by ABC2662 or ABC2663 or ABC2664.
- H2O + fumarate(2-) ⇌ (S)-malate in the intracellular. (S)-malate hydro-lyase (fumarate-forming) (EC 4.2.1.2), encoded by ABC1746 or MetaCyc_GHMP_1814_MONOMER.
- H(+) + NADH(2-) + oxaloacetate ⇌ NAD(+) + (S)-malate in the intracellular. (S)-malate:NAD+ oxidoreductase (EC 1.1.1.299, 1.1.1.37, 1.1.1.38), encoded by ABC2713 or MetaCyc_GHMP_2794_MONOMER.
- H(+) + NADH(2-) + Enzyme N6-(lipoyl)lysine ⇌ dihydrolipoylprotein + NAD(+) in the intracellular. enzyme N6-(dihydrolipoyl)lysine:NAD+ oxidoreductase (EC 1.8.1.4), encoded by ABC2417 or ABC2452 or ABC2787 or ABC2113 or ABC2114 or ABC2449 or ABC2450 or ABC2451 or ABC2418 or ABC2419 or ABC2420 or ABC2784 or ABC2785 or ABC2786.
- pyruvate + ATP + bicarbonate ⇌ H(+) + oxaloacetate + ADP + phosphate in the intracellular. Pyruvate:carbon-dioxide ligase (ADP-forming) (EC 6.4.1.1), encoded by ABC2395 or MetaCyc_GHMP_2463_MONOMER.
- H(+) + oxalatosuccinate(3-) + NADPH ⇌ NADP(+) + isocitrate(3-) in the intracellular. Isocitrate:NADP+ oxidoreductase (EC 1.1.1.42), encoded by ABC2714.
- H2O + cis-aconitate(3-) ⇌ isocitrate(3-) in the intracellular. isocitrate hydro-lyase (cis-aconitate-forming) (EC 4.2.1.3), encoded by ABC2157.